De Novo Triacylglycerol Biosynthesis TG(18:3(6Z,9Z,12Z)/22:4(7Z,10Z,13Z,16Z)/22:2(13Z,16Z)) (SMP0156977)

Organism: Bos taurus
Category: Metabolite Pathway / Metabolic
Propagated by homology from SMP0024635

Summary
A triglyceride (TG, triacylglycerol, TAG, or triacylglyceride) is an ester derived from glycerol and three fatty acids. Triglycerides are the main constituents of body fat in humans and other animals, as well as vegetable fat. They are also present in the blood to enable the bidirectional transference of adipose fat and blood glucose from the liver, and are a major component of human skin oils. (Wikipedia) De novo biosynthesis of triglycerides is also known as the phosphatidic acid pathway, and it is mainly associated with the liver and adipose tissue. All membrane-localized enzymes are coloured dark green in the image. First, dihydroxyacetone phosphate (or glycerone phosphate) from glycolysis is used by the cytosolic enzyme glycerol-3-phosphate dehydrogenase [NAD(+)] to synthesize sn-glycerol 3-phosphate. Second, the mitochondrial outer membrane enzyme glycerol-3-phosphate acyltransferase esterifies an acyl-group to the sn-1 position of sn-glycerol 3-phosphate to form 1-acyl-sn-glycerol 3-phosphate (lysophosphatidic acid or LPA). The next three steps are localized to the endoplasmic reticulum membrane. The enzyme 1-acyl-sn-glycerol-3-phosphate acyltransferase converts LPA into phosphatidic acid (1,2-diacyl-sn-glycerol 3-phosphate) by esterifying an acyl-group to the sn-2 position of the glycerol backbone. Next, magnesium-dependent phosphatidate phosphatase catalyzes the conversion of phosphatidic acid into diacylglycerol. Last, the enzyme diacylglycerol O-acyltransferase synthesizes triacylglycerol from diacylglycerol and a fatty acyl-CoA.

Proteins
Glycerol-3-phosphate dehydrogenase [NAD(+)], cytoplasmic (GPD1, Q5EA88)

Metabolites
Adrenoyl-CoA; Coenzyme A; DG(18:3(6Z,9Z,12Z)/22:4(7Z,10Z,13Z,16Z)/0:0); Dihydroxyacetone phosphate; Docosadienoyl-CoA; Glycerol 3-phosphate; Hydrogen Ion; LysoPA(18:3(6Z,9Z,12Z)/0:0); NAD; NADH; PA(18:3(6Z,9Z,12Z)/22:4(7Z,10Z,13Z,16Z)); Phosphate; TG(18:3(6Z,9Z,12Z)/22:4(7Z,10Z,13Z,16Z)/22:2(13Z,16Z)); Water; γ-Linolenoyl-CoA

Reactions among these elements
1. Dihydroxyacetone phosphate + NADH => Glycerol 3-phosphate + NAD; enzyme: Glycerol-3-phosphate dehydrogenase [NAD(+)], cytoplasmic (GPD1)
2. γ-Linolenoyl-CoA + Glycerol 3-phosphate => Coenzyme A + LysoPA(18:3(6Z,9Z,12Z)/0:0); enzyme: Glycerol-3-phosphate acyltransferase (GNPAT)
3. LysoPA(18:3(6Z,9Z,12Z)/0:0) + Adrenoyl-CoA => Coenzyme A + PA(18:3(6Z,9Z,12Z)/22:4(7Z,10Z,13Z,16Z)); enzyme: 1-Acyl-sn-glycerol-3-phosphate acyltransferase (AGPAT1)
4. PA(18:3(6Z,9Z,12Z)/22:4(7Z,10Z,13Z,16Z)) + Water => DG(18:3(6Z,9Z,12Z)/22:4(7Z,10Z,13Z,16Z)/0:0) + Phosphate; enzyme: Phosphatidate phosphatase
5. DG(18:3(6Z,9Z,12Z)/22:4(7Z,10Z,13Z,16Z)/0:0) + Docosadienoyl-CoA => TG(18:3(6Z,9Z,12Z)/22:4(7Z,10Z,13Z,16Z)/22:2(13Z,16Z)) + Coenzyme A; enzyme: Diacylglycerol O-acyltransferase

References
PMID 16305752, PMID 16276094, PMID 11860120, PMID 19393038, PMID 11827942, PMID 12077321